Toluene degradation in Yersinia enterocolitica subsp palearctica 556 8265
Subsystem of AGORA2 Yersinia enterocolitica subsp palearctica 556 8265, a genome-scale metabolic model of Yersinia enterocolitica subsp palearctica 556 8265, version 2.01. It holds 4 reactions and 4 genes.

reaction | equation | compartment | EC | gene rule | PMID
3HACOAOR: (3S)-3-Hydroxyacyl-CoA:NAD+ oxidoreductase | (Hydroxymethylphenyl)succinyl-CoA + NAD+ ⇌ Benzoylsuccinyl-CoA + H+ + NADH | cytosol | - | YEPF_RS13035 or YEPF_RS02005 | -
3MBALDOR: 3-Methylbenzaldehyde: NADP+ Oxidoreductase | 3-Methylbenzaldehyde + H2O + NADP+ ⇌ 2 H+ + m-toluate + NADPH | cytosol | - | WP_005157070.1 | -
BZALDOR: benzaldehyde:NADP+ oxidoreductase | Benzaldehyde + H2O + NADP+ ⇌ benzoate + 2 H+ + NADPH | cytosol | - | WP_005157070.1 | -
CMMBMM: 4-Carboxymethyl-4-methylbut-2-en-1,4-olide methylmutase | 4-Methylmuconolactone ⇌ 3-Methylmuconolactone | cytosol | - | WP_005158268.1 | -